Carnobacterium_maltaromaticum_S44_bc39__testmultiplegenomes.RAST.fbamodel (TheMEMOLab/SalmonMicrobialGenomeAtlas_SMGA): Pantothenate and CoA biosynthesis
Organism: Carnobacterium maltaromaticum
10 reactions and 10 genes.
The model file names no subsystems; reactions are grouped by the subsystem or pathway that their identifiers have in BiGG, VMH, KEGG or MetaCyc, so a group may be only a fragment of its pathway.

1. CoA:apo-[acyl-carrier-protein] pantetheinephosphotransferase (rxn06023_c0), EC 2.7.8.-, 2.7.8.7
   CoA + apo-ACP ⇌ Adenosine 3-5-bisphosphate + ACP  (cytosol_0)
   Genes: Carnobacterium_maltaromaticum_S44_bc39__testmultiplegenomes.RAST.CDS.742

2. ATP:pantothenate 4'-phosphotransferase (rxn12510_c0), EC 2.7.1.33
   ATP + PAN → ADP + H+ + 4-phosphopantothenate  (cytosol_0)
   Genes: Carnobacterium_maltaromaticum_S44_bc39__testmultiplegenomes.RAST.CDS.3345

3. 4 Phosphopantothenate L cysteine ligase (rxn09177_c0), EC 6.3.2.5
   CTP + L-Cysteine + 4-phosphopantothenate → PPi + CMP + 2 H+ + (R)-4'-Phosphopantothenoyl-L-cysteine  (cytosol_0)
   Genes: Carnobacterium_maltaromaticum_S44_bc39__testmultiplegenomes.RAST.CDS.1720 or Carnobacterium_maltaromaticum_S44_bc39__testmultiplegenomes.RAST.CDS.1721

4. N-[(R)-4'-Phosphopantothenoyl]-L-cysteine carboxy-lyase (rxn02341_c0), EC 4.1.1.36
   H+ + (R)-4'-Phosphopantothenoyl-L-cysteine → CO2 + Phosphopantetheine  (cytosol_0)
   Genes: Carnobacterium_maltaromaticum_S44_bc39__testmultiplegenomes.RAST.CDS.1720 or Carnobacterium_maltaromaticum_S44_bc39__testmultiplegenomes.RAST.CDS.1721

5. ATP:pantetheine-4'-phosphate adenylyltransferase (rxn02175_c0), EC 2.7.7.3
   ATP + Phosphopantetheine → PPi + Dephospho-CoA  (cytosol_0)
   Genes: Carnobacterium_maltaromaticum_S44_bc39__testmultiplegenomes.RAST.CDS.1635 or Carnobacterium_maltaromaticum_S44_bc39__testmultiplegenomes.RAST.CDS.1634

6. ATP:dephospho-CoA 3'-phosphotransferase (rxn00100_c0), EC 2.7.1.24
   ATP + Dephospho-CoA → ADP + CoA + H+  (cytosol_0)
   Genes: Carnobacterium_maltaromaticum_S44_bc39__testmultiplegenomes.RAST.CDS.1358

7. 4 Phosphopantothenate L cysteine ligase (rxn12512_c0), EC 6.3.2.5, 6.3.2.51
   ATP + L-Cysteine + 4-phosphopantothenate → PPi + AMP + 2 H+ + (R)-4'-Phosphopantothenoyl-L-cysteine  (cytosol_0)
   Genes: Carnobacterium_maltaromaticum_S44_bc39__testmultiplegenomes.RAST.CDS.1721 or Carnobacterium_maltaromaticum_S44_bc39__testmultiplegenomes.RAST.CDS.1720

8. ATP:pantothenate 4'-phosphotransferase (rxn02128_c0), EC 2.7.1.33, 2.7.1.34
   ATP + Pantetheine → ADP + H+ + Phosphopantetheine  (cytosol_0)
   Genes: Carnobacterium_maltaromaticum_S44_bc39__testmultiplegenomes.RAST.CDS.3345

9. 2,3-Dihydroxy-3-methylbutanoate:NADP+ oxidoreductase (isomerizing) (rxn02186_c0), EC 1.1.1.86
   NADPH + H+ + ALCTT ⇌ NADP + 2,3-Dihydroxy-isovalerate  (cytosol_0)
   Genes: Carnobacterium_maltaromaticum_S44_bc39__testmultiplegenomes.RAST.CDS.4249

10. 2,3-Dihydroxy-3-methylbutanoate hydro-lyase (rxn00898_c0), EC 4.2.1.9
   2,3-Dihydroxy-isovalerate → H2O + 3-Methyl-2-oxobutanoate  (cytosol_0)
   Genes: Carnobacterium_maltaromaticum_S44_bc39__testmultiplegenomes.RAST.CDS.4253 or Carnobacterium_maltaromaticum_S44_bc39__testmultiplegenomes.RAST.CDS.4254

Genes: Carnobacterium_maltaromaticum_S44_bc39__testmultiplegenomes.RAST.CDS.1720, Carnobacterium_maltaromaticum_S44_bc39__testmultiplegenomes.RAST.CDS.1721, Carnobacterium_maltaromaticum_S44_bc39__testmultiplegenomes.RAST.CDS.4253, Carnobacterium_maltaromaticum_S44_bc39__testmultiplegenomes.RAST.CDS.4254, Carnobacterium_maltaromaticum_S44_bc39__testmultiplegenomes.RAST.CDS.1358, Carnobacterium_maltaromaticum_S44_bc39__testmultiplegenomes.RAST.CDS.1635, Carnobacterium_maltaromaticum_S44_bc39__testmultiplegenomes.RAST.CDS.1634, Carnobacterium_maltaromaticum_S44_bc39__testmultiplegenomes.RAST.CDS.742, Carnobacterium_maltaromaticum_S44_bc39__testmultiplegenomes.RAST.CDS.3345, Carnobacterium_maltaromaticum_S44_bc39__testmultiplegenomes.RAST.CDS.4249